Unassigned in an organism or community that the file does not name (part 2 of 2)
Subsystem of iEco1335_W3110 (laurashub/BMI206IndividualProject), a genome-scale metabolic model of an organism or community that the file does not name. It holds 344 reactions and 48 genes.

159. Galactitol exchange
   Galactitol (m_galt_e) ⇌ Galactitol (m_galt_b)  (extracellular)
   Genes: NONE

160. D-Galacturonate exchange
   D-Galacturonate (m_galur_e) ⇌ D-Galacturonate (m_galur_b)  (extracellular)
   Genes: NONE

161. beta D-Galactose exchange
   beta D-Galactose (m_gal_bd_e) ⇌ beta D-Galactose (m_gal_bd_b)  (extracellular)
   Genes: NONE

162. D-Galactose exchange
   D-Galactose (m_gal_e) ⇌ D-Galactose (m_gal_b)  (extracellular)
   Genes: NONE

163. D-Glucosamine 6-phosphate exchange
   D-Glucosamine 6-phosphate (m_gam6p_e) ⇌ D-Glucosamine 6-phosphate (m_gam6p_b)  (extracellular)
   Genes: NONE

164. D-Glucosamine exchange
   D-Glucosamine (m_gam_e) ⇌ D-Glucosamine (m_gam_b)  (extracellular)
   Genes: NONE

165. gamma-butyrobetaine exchange
   gamma-butyrobetaine (m_gbbtn_e) ⇌ gamma-butyrobetaine (m_gbbtn_b)  (extracellular)
   Genes: NONE

166. GDP exchange
   GDP (m_gdp_e) ⇌ GDP (m_gdp_b)  (extracellular)
   Genes: NONE

167. D-Gluconate exchange
   D-Gluconate (m_glcn_e) ⇌ D-Gluconate (m_glcn_b)  (extracellular)
   Genes: NONE

168. D-Glucarate exchange
   D-Glucarate (m_glcr_e) ⇌ D-Glucarate (m_glcr_b)  (extracellular)
   Genes: NONE

169. D-Glucuronate 1-phosphate exchange
   D-Glucuronate 1-phosphate (m_glcur1p_e) ⇌ D-Glucuronate 1-phosphate (m_glcur1p_b)  (extracellular)
   Genes: NONE

170. D-Glucuronate exchange
   D-Glucuronate (m_glcur_e) ⇌ D-Glucuronate (m_glcur_b)  (extracellular)
   Genes: NONE

171. D-Glucose exchange
   D-Glucose (m_glc_d_e) ⇌ D-Glucose (m_glc_d_b)  (extracellular)
   Genes: NONE

172. L-Glutamine exchange
   L-Glutamine (m_gln_l_e) ⇌ L-Glutamine (m_gln_l_b)  (extracellular)
   Genes: NONE

173. L-Glutamate exchange
   L-Glutamate (m_glu_l_e) ⇌ L-Glutamate (m_glu_l_b)  (extracellular)
   Genes: NONE

174. D-Glyceraldehyde exchange
   D-Glyceraldehyde (m_glyald_e) ⇌ D-Glyceraldehyde (m_glyald_b)  (extracellular)
   Genes: NONE

175. Glycine betaine exchange
   Glycine betaine (m_glyb_e) ⇌ Glycine betaine (m_glyb_b)  (extracellular)
   Genes: NONE

176. Glycerol 2-phosphate exchange
   Glycerol 2-phosphate (m_glyc2p_e) ⇌ Glycerol 2-phosphate (m_glyc2p_b)  (extracellular)
   Genes: NONE

177. Glycerol 3-phosphate exchange
   Glycerol 3-phosphate (m_glyc3p_e) ⇌ Glycerol 3-phosphate (m_glyc3p_b)  (extracellular)
   Genes: NONE

178. Glycolate exchange
   Glycolate (m_glyclt_e) ⇌ Glycolate (m_glyclt_b)  (extracellular)
   Genes: NONE

179. Glycerol exchange
   Glycerol (m_glyc_e) ⇌ Glycerol (m_glyc_b)  (extracellular)
   Genes: NONE

180. (R)-Glycerate exchange
   (R)-Glycerate (m_glyc_r_e) ⇌ (R)-Glycerate (m_glyc_r_b)  (extracellular)
   Genes: NONE

181. Glycine exchange
   Glycine (m_gly_e) ⇌ Glycine (m_gly_b)  (extracellular)
   Genes: NONE

182. GMP exchange
   GMP (m_gmp_e) ⇌ GMP (m_gmp_b)  (extracellular)
   Genes: NONE

183. Guanosine exchange
   Guanosine (m_gsn_e) ⇌ Guanosine (m_gsn_b)  (extracellular)
   Genes: NONE

184. Oxidized glutathione exchange
   Oxidized glutathione (m_gthox_e) ⇌ Oxidized glutathione (m_gthox_b)  (extracellular)
   Genes: NONE

185. Reduced glutathione exchange
   Reduced glutathione (m_gthrd_e) ⇌ Reduced glutathione (m_gthrd_b)  (extracellular)
   Genes: NONE

186. GTP exchange
   GTP (m_gtp_e) ⇌ GTP (m_gtp_b)  (extracellular)
   Genes: NONE

187. Guanine exchange
   Guanine (m_gua_e) ⇌ Guanine (m_gua_b)  (extracellular)
   Genes: NONE

188. Hydrogen peroxide exchange
   Hydrogen peroxide (m_h2o2_e) ⇌ Hydrogen peroxide (m_h2o2_b)  (extracellular)
   Genes: NONE

189. H2O exchange
   H2O (m_h2o_e) ⇌ H2O (m_h2o_b)  (extracellular)
   Genes: NONE

190. Hydrogen sulfide exchange
   Hydrogen sulfide (m_h2s_e) ⇌ Hydrogen sulfide (m_h2s_b)  (extracellular)
   Genes: NONE

191. H2 exchange
   H2 (m_h2_e) ⇌ H2 (m_h2_b)  (extracellular)
   Genes: NONE

192. hepta-acylated core oligosaccharide lipid A (E. coli) exchange
   hepta-acylated core oligosaccharide lipid A (E. coli) (m_hacolipa_e) ⇌ hepta-acylated core oligosaccharide lipid A (E. coli) (m_hacolipa_b)  (extracellular)
   Genes: NONE

193. hepta-acylated KDO(2)-lipid (A) exchange
   hepta-acylated KDO(2)-lipid (A) (m_halipa_e) ⇌ hepta-acylated KDO(2)-lipid (A) (m_halipa_b)  (extracellular)
   Genes: NONE

194. Hexadecanoate (n-C16:0) exchange
   Hexadecanoate (n-C16:0) (m_hdca_e) ⇌ Hexadecanoate (n-C16:0) (m_hdca_b)  (extracellular)
   Genes: NONE

195. hexadecenoate (n-C16:1) exchange
   Hexadecenoate (n-C16:1) (m_hdcea_e) ⇌ Hexadecenoate (n-C16:1) (m_hdcea_b)  (extracellular)
   Genes: NONE

196. Hg2+ exchange
   Hg2+ (m_hg2_e) ⇌ Hg2+ (m_hg2_b)  (extracellular)
   Genes: NONE

197. L-Histidine exchange
   L-Histidine (m_his_l_e) ⇌ L-Histidine (m_his_l_b)  (extracellular)
   Genes: NONE

198. L-Homoserine exchange
   L-Homoserine (m_hom_l_e) ⇌ L-Homoserine (m_hom_l_b)  (extracellular)
   Genes: NONE

199. Hypoxanthine exchange
   Hypoxanthine (m_hxan_e) ⇌ Hypoxanthine (m_hxan_b)  (extracellular)
   Genes: NONE

200. Hexanoate (n-C6:0) exchange
   Hexanoate (n-C6:0) (m_hxa_e) ⇌ Hexanoate (n-C6:0) (m_hxa_b)  (extracellular)
   Genes: NONE

201. H+ exchange
   H+ (m_h_e) ⇌ H+ (m_h_b)  (extracellular)
   Genes: NONE

202. L-Idonate exchange
   L-Idonate (m_idon_l_e) ⇌ L-Idonate (m_idon_l_b)  (extracellular)
   Genes: NONE

203. L-Isoleucine exchange
   L-Isoleucine (m_ile_l_e) ⇌ L-Isoleucine (m_ile_l_b)  (extracellular)
   Genes: NONE

204. IMP exchange
   IMP (m_imp_e) ⇌ IMP (m_imp_b)  (extracellular)
   Genes: NONE

205. Indole exchange
   Indole (m_indole_e) ⇌ Indole (m_indole_b)  (extracellular)
   Genes: NONE

206. myo-Inositol exchange
   myo-Inositol (m_inost_e) ⇌ myo-Inositol (m_inost_b)  (extracellular)
   Genes: NONE

207. Inosine exchange
   Inosine (m_ins_e) ⇌ Inosine (m_ins_b)  (extracellular)
   Genes: NONE

208. Isethionic acid exchange
   Isethionic acid (m_isetac_e) ⇌ Isethionic acid (m_isetac_b)  (extracellular)
   Genes: NONE

209. KDO(2)-lipid IV(A) exchange
   KDO(2)-lipid IV(A) (m_kdo2lipid4_e) ⇌ KDO(2)-lipid IV(A) (m_kdo2lipid4_b)  (extracellular)
   Genes: NONE

210. K+ exchange
   potassium (m_k_e) ⇌ potassium (m_k_b)  (extracellular)
   Genes: NONE

211. D-lactate exchange
   D-Lactate (m_lac_d_e) ⇌ D-Lactate (m_lac_d_b)  (extracellular)
   Genes: NONE

212. L-Lactate exchange
   L-Lactate (m_lac_l_e) ⇌ L-Lactate (m_lac_l_b)  (extracellular)
   Genes: NONE

213. L-alanine-D-glutamate-meso-2,6-diaminoheptanedioate-D-alanine exchange
   L-alanine-D-glutamate-meso-2,6-diaminoheptanedioate-D-alanine (m_laladglumdapdala_e) ⇌ L-alanine-D-glutamate-meso-2,6-diaminoheptanedioate-D-alanine (m_laladglumdapdala_b)  (extracellular)
   Genes: NONE

214. L-alanine-D-glutamate-meso-2,6-diaminoheptanedioate exchange
   L-alanine-D-glutamate-meso-2,6-diaminoheptanedioate (m_laladglumdap_e) ⇌ L-alanine-D-glutamate-meso-2,6-diaminoheptanedioate (m_laladglumdap_b)  (extracellular)
   Genes: NONE

215. Lactose exchange
   Lactose (m_lcts_e) ⇌ Lactose (m_lcts_b)  (extracellular)
   Genes: NONE

216. L-Leucine exchange
   L-Leucine (m_leu_l_e) ⇌ L-Leucine (m_leu_l_b)  (extracellular)
   Genes: NONE

217. cold adapted KDO(2)-lipid (A) exchange
   cold adapted KDO(2)-lipid (A) (m_lipa_cold_e) ⇌ cold adapted KDO(2)-lipid (A) (m_lipa_cold_b)  (extracellular)
   Genes: NONE

218. KDO(2)-lipid (A) exchange
   KDO(2)-lipid (A) (m_lipa_e) ⇌ KDO(2)-lipid (A) (m_lipa_b)  (extracellular)
   Genes: NONE

219. L-Lysine exchange
   L-Lysine (m_lys_l_e) ⇌ L-Lysine (m_lys_l_b)  (extracellular)
   Genes: NONE

220. L-Lyxose exchange
   L-Lyxose (m_lyx_l_e) ⇌ L-Lyxose (m_lyx_l_b)  (extracellular)
   Genes: NONE

221. Maltohexaose exchange
   Maltohexaose (m_malthx_e) ⇌ Maltohexaose (m_malthx_b)  (extracellular)
   Genes: NONE

222. Maltopentaose exchange
   Maltopentaose (m_maltpt_e) ⇌ Maltopentaose (m_maltpt_b)  (extracellular)
   Genes: NONE

223. Maltotriose exchange
   Maltotriose (m_malttr_e) ⇌ Maltotriose (m_malttr_b)  (extracellular)
   Genes: NONE

224. Maltotetraose exchange
   Maltotetraose (m_maltttr_e) ⇌ Maltotetraose (m_maltttr_b)  (extracellular)
   Genes: NONE

225. Maltose exchange
   Maltose (m_malt_e) ⇌ Maltose (m_malt_b)  (extracellular)
   Genes: NONE

226. D-Malate exchange
   D-Malate (m_mal_d_e) ⇌ D-Malate (m_mal_d_b)  (extracellular)
   Genes: NONE

227. L-Malate exchange
   L-Malate (m_mal_l_e) ⇌ L-Malate (m_mal_l_b)  (extracellular)
   Genes: NONE

228. D-Mannose 6-phosphate exchange
   D-Mannose 6-phosphate (m_man6p_e) ⇌ D-Mannose 6-phosphate (m_man6p_b)  (extracellular)
   Genes: NONE

229. 2(alpha-D-Mannosyl)-D-glycerate exchange
   2(alpha-D-Mannosyl)-D-glycerate (m_manglyc_e) ⇌ 2(alpha-D-Mannosyl)-D-glycerate (m_manglyc_b)  (extracellular)
   Genes: NONE

230. D-Mannose exchange
   D-Mannose (m_man_e) ⇌ D-Mannose (m_man_b)  (extracellular)
   Genes: NONE

231. Melibiose exchange
   Melibiose (m_melib_e) ⇌ Melibiose (m_melib_b)  (extracellular)
   Genes: NONE

232. L-methionine-R-sulfoxide exchange
   L-methionine-R-sulfoxide (m_metsox_r_l_e) ⇌ L-methionine-R-sulfoxide (m_metsox_r_l_b)  (extracellular)
   Genes: NONE

233. L-Methionine S-oxide exchange
   L-Methionine Sulfoxide (m_metsox_s_l_e) ⇌ L-Methionine Sulfoxide (m_metsox_s_l_b)  (extracellular)
   Genes: NONE

234. D-Methionine exchange
   D-Methionine (m_met_d_e) ⇌ D-Methionine (m_met_d_b)  (extracellular)
   Genes: NONE

235. L-Methionine exchange
   L-Methionine (m_met_l_e) ⇌ L-Methionine (m_met_l_b)  (extracellular)
   Genes: NONE

236. Mg exchange
   magnesium (m_mg2_e) ⇌ magnesium (m_mg2_b)  (extracellular)
   Genes: NONE

237. myo-Inositol hexakisphosphate exchange
   myo-Inositol hexakisphosphate (m_minohp_e) ⇌ myo-Inositol hexakisphosphate (m_minohp_b)  (extracellular)
   Genes: NONE

238. S-Methyl-L-methionine exchange
   S-Methyl-L-methionine (m_mmet_e) ⇌ S-Methyl-L-methionine (m_mmet_b)  (extracellular)
   Genes: NONE

239. Mn2+ exchange
   Mn2+ (m_mn2_e) ⇌ Mn2+ (m_mn2_b)  (extracellular)
   Genes: NONE

240. D-Mannitol exchange
   D-Mannitol (m_mnl_e) ⇌ D-Mannitol (m_mnl_b)  (extracellular)
   Genes: NONE

241. Molybdate exchange
   Molybdate (m_mobd_e) ⇌ Molybdate (m_mobd_b)  (extracellular)
   Genes: NONE

242. methanesulfonate exchange
   methanesulfonate (m_mso3_e) ⇌ methanesulfonate (m_mso3_b)  (extracellular)
   Genes: NONE

243. Nitrous oxide exchange
   Nitrous oxide (m_n2o_e) ⇌ Nitrous oxide (m_n2o_b)  (extracellular)
   Genes: NONE

244. Sodium exchange
   Sodium (m_na1_e) ⇌ Sodium (m_na1_b)  (extracellular)
   Genes: NONE

245. Nicotinate exchange
   Nicotinate (m_nac_e) ⇌ Nicotinate (m_nac_b)  (extracellular)
   Genes: NONE

246. Ammonia exchange
   Ammonium (m_nh4_e) ⇌ Ammonium (m_nh4_b)  (extracellular)
   Genes: NONE

247. Ni2+ exchange
   nickel (m_ni2_e) ⇌ nickel (m_ni2_b)  (extracellular)
   Genes: NONE

248. NMN exchange
   NMN (m_nmn_e) ⇌ NMN (m_nmn_b)  (extracellular)
   Genes: NONE

249. Nitrite exchange
   Nitrite (m_no2_e) ⇌ Nitrite (m_no2_b)  (extracellular)
   Genes: NONE

250. Nitrate exchange
   Nitrate (m_no3_e) ⇌ Nitrate (m_no3_b)  (extracellular)
   Genes: NONE

251. Nitric oxide exchange
   Nitric oxide (m_no_e) ⇌ Nitric oxide (m_no_b)  (extracellular)
   Genes: NONE

252. (O16 antigen)x4 core oligosaccharide lipid A exchange
   (O16 antigen)x4 core oligosaccharide lipid A (m_o16a4colipa_e) ⇌ (O16 antigen)x4 core oligosaccharide lipid A (m_o16a4colipa_b)  (extracellular)
   Genes: NONE

253. Superoxide anion exchange
   Superoxide anion (m_o2s_e) ⇌ Superoxide anion (m_o2s_b)  (extracellular)
   Genes: NONE

254. O2 exchange
   O2 (m_o2_e) ⇌ O2 (m_o2_b)  (extracellular)
   Genes: NONE

255. octadecanoate (n-C18:0) exchange
   octadecanoate (n-C18:0) (m_ocdca_e) ⇌ octadecanoate (n-C18:0) (m_ocdca_b)  (extracellular)
   Genes: NONE

256. octadecenoate (n-C18:1) exchange
   octadecenoate (n-C18:1) (m_ocdcea_e) ⇌ octadecenoate (n-C18:1) (m_ocdcea_b)  (extracellular)
   Genes: NONE

257. octanoate (n-C8:0) exchange
   octanoate (n-C8:0) (m_octa_e) ⇌ octanoate (n-C8:0) (m_octa_b)  (extracellular)
   Genes: NONE

258. Ornithine exchange
   Ornithine (m_orn_e) ⇌ Ornithine (m_orn_b)  (extracellular)
   Genes: NONE

259. Orotate exchange
   Orotate (m_orot_e) ⇌ Orotate (m_orot_b)  (extracellular)
   Genes: NONE

260. Phenylacetaldehyde exchange
   Phenylacetaldehyde (m_pacald_e) ⇌ Phenylacetaldehyde (m_pacald_b)  (extracellular)
   Genes: NONE

261. Phenethylamine exchange
   Phenethylamine (m_peamn_e) ⇌ Phenethylamine (m_peamn_b)  (extracellular)
   Genes: NONE

262. Protoheme exchange
   Protoheme (m_pheme_e) ⇌ Protoheme (m_pheme_b)  (extracellular)
   Genes: NONE

263. L-Phenylalanine exchange
   L-Phenylalanine (m_phe_l_e) ⇌ L-Phenylalanine (m_phe_l_b)  (extracellular)
   Genes: NONE

264. Phosphate exchange
   Phosphate (m_pi_e) ⇌ Phosphate (m_pi_b)  (extracellular)
   Genes: NONE

265. (R)-Pantothenate exchange
   (R)-Pantothenate (m_pnto_r_e) ⇌ (R)-Pantothenate (m_pnto_r_b)  (extracellular)
   Genes: NONE

266. Propanal exchange
   Propanal (m_ppal_e) ⇌ Propanal (m_ppal_b)  (extracellular)
   Genes: NONE

267. Propionate exchange
   Propionate (n-C3:0) (m_ppa_e) ⇌ Propionate (n-C3:0) (m_ppa_b)  (extracellular)
   Genes: NONE

268. Phenylpropanoate exchange
   Phenylpropanoate (m_pppn_e) ⇌ Phenylpropanoate (m_pppn_b)  (extracellular)
   Genes: NONE

269. Phosphonate exchange
   Phosphonate (m_ppt_e) ⇌ Phosphonate (m_ppt_b)  (extracellular)
   Genes: NONE

270. L-Prolinylglycine exchange
   L-Prolinylglycine (m_progly_e) ⇌ L-Prolinylglycine (m_progly_b)  (extracellular)
   Genes: NONE

271. L-Proline exchange
   L-Proline (m_pro_l_e) ⇌ L-Proline (m_pro_l_b)  (extracellular)
   Genes: NONE

272. psicoselysine exchange
   psicoselysine (m_psclys_e) ⇌ psicoselysine (m_psclys_b)  (extracellular)
   Genes: NONE

273. O-Phospho-L-serine exchange
   O-Phospho-L-serine (m_pser_l_e) ⇌ O-Phospho-L-serine (m_pser_l_b)  (extracellular)
   Genes: NONE

274. Putrescine exchange
   Putrescine (m_ptrc_e) ⇌ Putrescine (m_ptrc_b)  (extracellular)
   Genes: NONE

275. Pyruvate exchange
   Pyruvate (m_pyr_e) ⇌ Pyruvate (m_pyr_b)  (extracellular)
   Genes: NONE

276. alpha-D-Ribose 5-phosphate exchange
   alpha-D-Ribose 5-phosphate (m_r5p_e) ⇌ alpha-D-Ribose 5-phosphate (m_r5p_b)  (extracellular)
   Genes: NONE

277. D-Ribose exchange
   D-Ribose (m_rib_d_e) ⇌ D-Ribose (m_rib_d_b)  (extracellular)
   Genes: NONE

278. L-Rhamnose exchange
   L-Rhamnose (m_rmn_e) ⇌ L-Rhamnose (m_rmn_b)  (extracellular)
   Genes: NONE

279. D-Sorbitol exchange
   D-Sorbitol (m_sbt_d_e) ⇌ D-Sorbitol (m_sbt_d_b)  (extracellular)
   Genes: NONE

280. D-Serine exchange
   D-Serine (m_ser_d_e) ⇌ D-Serine (m_ser_d_b)  (extracellular)
   Genes: NONE

281. L-Serine exchange
   L-Serine (m_ser_l_e) ⇌ L-Serine (m_ser_l_b)  (extracellular)
   Genes: NONE

282. Shikimate exchange
   Shikimate (m_skm_e) ⇌ Shikimate (m_skm_b)  (extracellular)
   Genes: NONE

283. sulfur dioxide exchange
   sulfur dioxide (m_so2_e) ⇌ sulfur dioxide (m_so2_b)  (extracellular)
   Genes: NONE

284. Sulfite exchange
   Sulfite (m_so3_e) ⇌ Sulfite (m_so3_b)  (extracellular)
   Genes: NONE

285. Sulfate exchange
   Sulfate (m_so4_e) ⇌ Sulfate (m_so4_b)  (extracellular)
   Genes: NONE

286. Spermidine exchange
   Spermidine (m_spmd_e) ⇌ Spermidine (m_spmd_b)  (extracellular)
   Genes: NONE

287. Succinate exchange
   Succinate (m_succ_e) ⇌ Succinate (m_succ_b)  (extracellular)
   Genes: NONE

288. Sucrose exchange
   Sucrose (m_sucr_e) ⇌ Sucrose (m_sucr_b)  (extracellular)
   Genes: NONE

289. sulfoacetate exchange
   sulfoacetate (m_sulfac_e) ⇌ sulfoacetate (m_sulfac_b)  (extracellular)
   Genes: NONE

290. L-tartrate exchange
   L-tartrate (m_tartr_l_e) ⇌ L-tartrate (m_tartr_l_b)  (extracellular)
   Genes: NONE

291. Taurine exchange
   Taurine (m_taur_e) ⇌ Taurine (m_taur_b)  (extracellular)
   Genes: NONE

292. Thiocyanate exchange
   Thiocyanate (m_tcynt_e) ⇌ Thiocyanate (m_tcynt_b)  (extracellular)
   Genes: NONE

293. Thiamin exchange
   Thiamin (m_thm_e) ⇌ Thiamin (m_thm_b)  (extracellular)
   Genes: NONE

294. L-Threonine O-3-phosphate exchange
   L-Threonine O-3-phosphate (m_thrp_e) ⇌ L-Threonine O-3-phosphate (m_thrp_b)  (extracellular)
   Genes: NONE

295. L-Threonine exchange
   L-Threonine (m_thr_l_e) ⇌ L-Threonine (m_thr_l_b)  (extracellular)
   Genes: NONE

296. Thymidine exchange
   Thymidine (m_thymd_e) ⇌ Thymidine (m_thymd_b)  (extracellular)
   Genes: NONE

297. Thymine exchange
   Thymine (m_thym_e) ⇌ Thymine (m_thym_b)  (extracellular)
   Genes: NONE

298. Trimethylamine N-oxide exchange
   Trimethylamine N-oxide (m_tmao_e) ⇌ Trimethylamine N-oxide (m_tmao_b)  (extracellular)
   Genes: NONE

299. Trimethylamine exchange
   trimethylamine (m_tma_e) ⇌ trimethylamine (m_tma_b)  (extracellular)
   Genes: NONE

300. Trehalose exchange
   Trehalose (m_tre_e) ⇌ Trehalose (m_tre_b)  (extracellular)
   Genes: NONE

301. L-Tryptophan exchange
   L-Tryptophan (m_trp_l_e) ⇌ L-Tryptophan (m_trp_l_b)  (extracellular)
   Genes: NONE

302. Thiosulfate exchange
   Thiosulfate (m_tsul_e) ⇌ Thiosulfate (m_tsul_b)  (extracellular)
   Genes: NONE

303. tetradecanoate (n-C14:0) exchange
   tetradecanoate (n-C14:0) (m_ttdca_e) ⇌ tetradecanoate (n-C14:0) (m_ttdca_b)  (extracellular)
   Genes: NONE

304. tetradecenoate (n-C14:1) exchange
   tetradecenoate (n-C14:1) (m_ttdcea_e) ⇌ tetradecenoate (n-C14:1) (m_ttdcea_b)  (extracellular)
   Genes: NONE

305. tungstate exchange
   tungstate (m_tungs_e) ⇌ tungstate (m_tungs_b)  (extracellular)
   Genes: NONE

306. Tyramine exchange
   Tyramine (m_tym_e) ⇌ Tyramine (m_tym_b)  (extracellular)
   Genes: NONE

307. Phosphotyrosine exchange
   Phosphotyrosine (m_tyrp_e) ⇌ Phosphotyrosine (m_tyrp_b)  (extracellular)
   Genes: NONE

308. L-Tyrosine exchange
   L-Tyrosine (m_tyr_l_e) ⇌ L-Tyrosine (m_tyr_l_b)  (extracellular)
   Genes: NONE

309. UDP-N-acetyl-D-glucosamine exchange
   UDP-N-acetyl-D-glucosamine (m_uacgam_e) ⇌ UDP-N-acetyl-D-glucosamine (m_uacgam_b)  (extracellular)
   Genes: NONE

310. UDP-N-acetyl-D-galactosamine exchange
   UDP-N-acetyl-D-galactosamine (m_udpacgal_e) ⇌ UDP-N-acetyl-D-galactosamine (m_udpacgal_b)  (extracellular)
   Genes: NONE

311. UDPgalactose exchange
   UDPgalactose (m_udpgal_e) ⇌ UDPgalactose (m_udpgal_b)  (extracellular)
   Genes: NONE

312. UDP-D-glucuronate exchange
   UDP-D-glucuronate (m_udpglcur_e) ⇌ UDP-D-glucuronate (m_udpglcur_b)  (extracellular)
   Genes: NONE

313. UDPglucose exchange
   UDPglucose (m_udpg_e) ⇌ UDPglucose (m_udpg_b)  (extracellular)
   Genes: NONE

314. UMP exchange
   UMP (m_ump_e) ⇌ UMP (m_ump_b)  (extracellular)
   Genes: NONE

315. Uracil exchange
   Uracil (m_ura_e) ⇌ Uracil (m_ura_b)  (extracellular)
   Genes: NONE

316. Urea exchange
   Urea (m_urea_e) ⇌ Urea (m_urea_b)  (extracellular)
   Genes: NONE

317. Uridine exchange
   Uridine (m_uri_e) ⇌ Uridine (m_uri_b)  (extracellular)
   Genes: NONE

318. L-Valine exchange
   L-Valine (m_val_l_e) ⇌ L-Valine (m_val_l_b)  (extracellular)
   Genes: NONE

319. Xanthine exchange
   Xanthine (m_xan_e) ⇌ Xanthine (m_xan_b)  (extracellular)
   Genes: NONE

320. Xanthosine 5'-phosphate exchange
   Xanthosine 5'-phosphate (m_xmp_e) ⇌ Xanthosine 5'-phosphate (m_xmp_b)  (extracellular)
   Genes: NONE

321. Xanthosine exchange
   Xanthosine (m_xtsn_e) ⇌ Xanthosine (m_xtsn_b)  (extracellular)
   Genes: NONE

322. L-Xylulose exchange
   L-Xylulose (m_xylu_l_e) ⇌ L-Xylulose (m_xylu_l_b)  (extracellular)
   Genes: NONE

323. D-Xylose exchange
   D-Xylose (m_xyl_d_e) ⇌ D-Xylose (m_xyl_d_b)  (extracellular)
   Genes: NONE

324. Zinc exchange
   Zinc (m_zn2_e) ⇌ Zinc (m_zn2_b)  (extracellular)
   Genes: NONE

325. flavodoxin reductase (NADPH), EC 1.18.1.2
   flavodoxin (oxidized) + H+ + NADPH → flavodoxin (reduced) + NADP+  (cytosol)
   Genes: (ECK0672 and ECK3916) or (ECK2890 and ECK3916)

326. FMN phosphatase
   FMN + H2O + H+ → Phosphate + Riboflavin  (cytosol)
   Genes: (ECK0834) or (b3812)

327. core biomass reaction
   0.000223 10-Formyltetrahydrofolate [cytosol] + 0.000223 2-Octaprenyl-6-hydroxyphenol [cytosol] + 0.5137 L-Alanine [cytosol] + 0.000223 S-Adenosyl-L-methionine [cytosol] + 0.2958 L-Arginine [cytosol] + 0.2411 L-Asparagine [cytosol] + 0.2411 L-Aspartate [cytosol] + 59.984 ATP [cytosol] + 0.004737 Calcium [cytosol] + 0.004737 Chloride [cytosol] + 0.000576 CoA [cytosol] + 0.003158 Co2+ [cytosol] + 0.1335 CTP [cytosol] + 0.003158 Cu2+ [cytosol] + 0.09158 L-Cysteine [cytosol] + 0.02617 dATP [cytosol] + 0.02702 dCTP [cytosol] + 0.02702 dGTP [cytosol] + 0.02617 dTTP [cytosol] + 0.000223 FAD [cytosol] + 0.007106 Fe2+ [cytosol] + 0.007106 Fe3+ [cytosol] + 0.2632 L-Glutamine [cytosol] + 0.2632 L-Glutamate [cytosol] + 0.6126 Glycine [cytosol] + 0.2151 GTP [cytosol] + 54.462 H2O [cytosol] + 0.09474 L-Histidine [cytosol] + 0.2905 L-Isoleucine [cytosol] + 0.1776 potassium [cytosol] + 0.01945 KDO(2)-lipid IV(A) [extracellular] + 0.4505 L-Leucine [cytosol] + 0.3432 L-Lysine [cytosol] + 0.1537 L-Methionine [cytosol] + 0.007895 magnesium [cytosol] + 0.000223 5,10-Methylenetetrahydrofolate [cytosol] + 0.003158 Mn2+ [cytosol] + 0.003158 Molybdate [cytosol] + 0.01389 two disacharide linked murein units, pentapeptide crosslinked tetrapeptide (A2pm->D-ala) (middle of chain) [periplasm] + 0.001831 NAD+ [cytosol] + 0.000447 NADP+ [cytosol] + 0.011843 Ammonium [cytosol] + 0.02233 phosphatidylethanolamine (dihexadecanoyl, n-C16:0) [cytosol] + 0.04148 phosphatidylethanolamine (dihexadecanoyl, n-C16:0) [periplasm] + 0.02632 phosphatidylethanolamine (dihexadec-9enoyl, n-C16:1) [cytosol] + 0.04889 phosphatidylethanolamine (dihexadec-9enoyl, n-C16:1) [periplasm] + 0.1759 L-Phenylalanine [cytosol] + 0.000223 Protoheme [cytosol] + 0.2211 L-Proline [cytosol] + 0.000223 Pyridoxal 5'-phosphate [cytosol] + 0.000223 Riboflavin [cytosol] + 0.2158 L-Serine [cytosol] + 0.000223 Siroheme [cytosol] + 0.003948 Sulfate [cytosol] + 0.000223 5,6,7,8-Tetrahydrofolate [cytosol] + 0.000223 Thiamine diphosphate [cytosol] + 0.2537 L-Threonine [cytosol] + 0.05684 L-Tryptophan [cytosol] + 0.1379 L-Tyrosine [cytosol] + 5.5e-05 Undecaprenyl diphosphate [cytosol] + 0.1441 UTP [cytosol] + 0.4232 L-Valine [cytosol] + 0.003158 Zinc [cytosol] → 59.81 ADP [cytosol] + 59.81 H+ [cytosol] + 59.806 Phosphate [cytosol] + 0.7739 Diphosphate [cytosol]
   Genes: NONE

328. Galactosamine-6-phosphate deaminase
   galactosamine-6-P + H2O → Ammonium + D-Tagatose 6-phosphate  (cytosol)
   Genes: ECK3129

329. glutaredoxin reductase, EC 1.8.4.2
   glutaredoxin (oxidized) + 2 Reduced glutathione → glutaredoxin (reduced) + Oxidized glutathione  (cytosol)
   Genes: (ECK3600) or (ECK0840) or (ECK1650) or (ECK1049)

330. glutathione S-transferase
   1-chloro-2,4-dinitrobenzene + Reduced glutathione ⇌ 2,4-dinitrophenyl-S-glutathione + H+ + hydrochloric acid  (cytosol)
   Genes: (ECK1631) or (ECK2295) or (ECK2296)

331. HCO3 equilibration reaction, EC 4.2.1.1
   CO2 + H2O ⇌ H+ + Bicarbonate  (cytosol)
   Genes: (ECK0336) or (ECK0125)

332. N5-glutamine methyltransferase
   S-Adenosyl-L-methionine + L-Glutamine → S-Adenosyl-L-homocysteine + H+ + N5-methyl-L-glutamine  (cytosol)
   Genes: ECK2324

333. oxamate transcarbamoylase, EC 2.1.3.5
   Oxalureate + Phosphate → Carbamoyl phosphate + Oxamate  (cytosol)
   Genes: NONE

334. Sink needed to allow oxamate to leave system
   Oxamate [cytosol] → Oxamate [extracellular]
   Genes: NONE

335. Phosphonate hydrogenase (periplasm)
   H2O + Phosphonate → H2 + Phosphate  (periplasm)
   Genes: ECK0378

336. retro-aldol cleavage
   2-keto-3-deoxy-L-rhamnonate (KDR) ⇌ D-Lactaldehyde + Pyruvate  (cytosol)
   Genes: ECK2238

337. Selenophosphate synthase, EC 2.7.9.3
   ATP + H2O + Selenide → AMP + Phosphate + Selenophosphate  (cytosol)
   Genes: ECK1762

338. (1R,6R)-2-succinyl-6-hydroxy-2,4-cyclohexadiene-1-carboxylate synthase
   2-succinyl-5-enolpyruvyl-6-hydroxy-3-cyclohexene-1-carboxylate → H+ + Pyruvate + (1R,6R)-6-hydroxy-2-succinylcyclohexa-2,4-diene-1-carboxylate  (cytosol)
   Genes: ECK2257

339. superoxide dismutase, EC 1.15.1.1
   2 H+ + 2 Superoxide anion → Hydrogen peroxide + O2  (cytosol)
   Genes: (ECK3901) or (ECK1652)

340. superoxide dismutase, EC 1.15.1.1
   2 H+ + 2 Superoxide anion → Hydrogen peroxide + O2  (periplasm)
   Genes: ECK1642

341. hydrogen peroxide reductase (thioredoxin)
   Hydrogen peroxide + Reduced thioredoxin → 2 H2O + Oxidized thioredoxin  (cytosol)
   Genes: (ECK2476 and ECK2580) or (ECK2476 and ECK3773)

342. uricase, EC 1.7.3.3
   2 H2O + O2 + Urate → Allantoin + CO2 + Hydrogen peroxide  (cytosol)
   Genes: NONE

343. formyl-CoA transferase
   formyl-CoA + oxalate → Formate + oxalyl-CoA  (cytosol)

344. oxalyl-CoA carboxylase
   H+ + oxalyl-CoA ⇌ CO2 + formyl-CoA  (cytosol)
   Genes: ECK2369